A KEGG organism pathway
Organism: Acinetobacter baumannii TYTH-1 (Prokaryotes > Bacteria > other Gammaproteobacteria > Acinetobacter)
Genes are placed on KEGG's reference pathway by orthology. The organism may not use every step.

Reaction sequence 1
1) 5-Phospho-alpha-D-ribose 1-diphosphate + L-Glutamine => 5-Phosphoribosylamine. 5-Phosphoribosylamine + Diphosphate + L-Glutamate <=> L-Glutamine + 5-Phospho-alpha-D-ribose 1-diphosphate + H2O (R01072, EC 2.4.2.14). Catalysed by amidophosphoribosyltransferase: M3Q_2719.
2) 5-Phosphoribosylamine => 5'-Phosphoribosylglycinamide. ATP + 5-Phosphoribosylamine + Glycine <=> ADP + Orthophosphate + 5'-Phosphoribosylglycinamide (R04144, EC 6.3.4.13). Catalysed by phosphoribosylamine---glycine ligase: M3Q_2637.
3) 5'-Phosphoribosylglycinamide => 5'-Phosphoribosyl-N-formylglycinamide. 10-Formyltetrahydrofolate + 5'-Phosphoribosylglycinamide <=> Tetrahydrofolate + 5'-Phosphoribosyl-N-formylglycinamide (R04325, EC 2.1.2.2). Catalysed by phosphoribosylglycinamide formyltransferase 1: M3Q_3082. Alternatively: Formate + ATP + 5'-Phosphoribosylglycinamide <=> ADP + Orthophosphate + 5'-Phosphoribosyl-N-formylglycinamide (R06974, EC 6.3.1.21). Catalysed by phosphoribosylglycinamide formyltransferase 2: M3Q_1862.
4) 5'-Phosphoribosyl-N-formylglycinamide => 2-(Formamido)-N1-(5'-phosphoribosyl)acetamidine. ATP + 5'-Phosphoribosyl-N-formylglycinamide + L-Glutamine + H2O <=> ADP + Orthophosphate + 2-(Formamido)-N1-(5'-phosphoribosyl)acetamidine + L-Glutamate (R04463, EC 6.3.5.3). Catalysed by phosphoribosylformylglycinamidine synthase: M3Q_3060.
5) 2-(Formamido)-N1-(5'-phosphoribosyl)acetamidine => Aminoimidazole ribotide. ATP + 2-(Formamido)-N1-(5'-phosphoribosyl)acetamidine <=> ADP + Orthophosphate + Aminoimidazole ribotide (R04208, EC 6.3.3.1). Catalysed by phosphoribosylformylglycinamidine cyclo-ligase: M3Q_3081.
6) Aminoimidazole ribotide => 5-Carboxyamino-1-(5-phospho-D-ribosyl)imidazole. ATP + Aminoimidazole ribotide + HCO3- <=> ADP + Orthophosphate + 5-Carboxyamino-1-(5-phospho-D-ribosyl)imidazole (R07404, EC 6.3.4.18). Catalysed by 5-(carboxyamino)imidazole ribonucleotide synthase: M3Q_210.
7) 5-Carboxyamino-1-(5-phospho-D-ribosyl)imidazole <=> 1-(5-Phospho-D-ribosyl)-5-amino-4-imidazolecarboxylate (R07405, EC 5.4.99.18). Catalysed by 5-(carboxyamino)imidazole ribonucleotide mutase: M3Q_211.
8) 1-(5-Phospho-D-ribosyl)-5-amino-4-imidazolecarboxylate <=> 1-(5'-Phosphoribosyl)-5-amino-4-(N-succinocarboxamide)-imidazole. ATP + 1-(5-Phospho-D-ribosyl)-5-amino-4-imidazolecarboxylate + L-Aspartate <=> ADP + Orthophosphate + 1-(5'-Phosphoribosyl)-5-amino-4-(N-succinocarboxamide)-imidazole (R04591, EC 6.3.2.6). Catalysed by phosphoribosylaminoimidazole-succinocarboxamide synthase: M3Q_165, M3Q_417.
9) 1-(5'-Phosphoribosyl)-5-amino-4-(N-succinocarboxamide)-imidazole <=> 1-(5'-Phosphoribosyl)-5-amino-4-imidazolecarboxamide. 1-(5'-Phosphoribosyl)-5-amino-4-(N-succinocarboxamide)-imidazole <=> Fumarate + 1-(5'-Phosphoribosyl)-5-amino-4-imidazolecarboxamide (R04559, EC 4.3.2.2). Catalysed by adenylosuccinate lyase: M3Q_2952.
10) 1-(5'-Phosphoribosyl)-5-amino-4-imidazolecarboxamide => 1-(5'-Phosphoribosyl)-5-formamido-4-imidazolecarboxamide. 10-Formyltetrahydrofolate + 1-(5'-Phosphoribosyl)-5-amino-4-imidazolecarboxamide <=> Tetrahydrofolate + 1-(5'-Phosphoribosyl)-5-formamido-4-imidazolecarboxamide (R04560, EC 2.1.2.3). Catalysed by phosphoribosylaminoimidazolecarboxamide formyltransferase / IMP cyclohydrolase: M3Q_2636.
11) 1-(5'-Phosphoribosyl)-5-formamido-4-imidazolecarboxamide <=> IMP. IMP + H2O <=> 1-(5'-Phosphoribosyl)-5-formamido-4-imidazolecarboxamide (R01127, EC 3.5.4.10). Catalysed by phosphoribosylaminoimidazolecarboxamide formyltransferase / IMP cyclohydrolase: M3Q_2636.

Reaction sequence 2 (genes listed for only part of it)
1) AMP => IMP. Reaction R00181. No gene is listed for this step.
2) IMP => Inosine. IMP + H2O <=> Inosine + Orthophosphate (R01126, EC 3.1.3.5, 3.1.3.-). Catalysed by 5'-nucleotidase: M3Q_2146; 5'/3'-nucleotidase: M3Q_2944; GMP/IMP 5'-nucleotidase: M3Q_2429.
3) From the substrate of step 1: AMP => Adenosine. AMP + H2O <=> Adenosine + Orthophosphate (R00183, EC 3.1.3.5). Catalysed by 5'-nucleotidase: M3Q_2146; 5'/3'-nucleotidase: M3Q_2944.
4) Adenosine => Inosine. Adenosine + H2O <=> Inosine + Ammonia (R01560, EC 3.5.4.4). Catalysed by adenosine deaminase: M3Q_904; purine-nucleoside/S-methyl-5'-thioadenosine phosphorylase / adenosine deaminase: M3Q_1041.
5) Inosine <=> Hypoxanthine. Inosine + Orthophosphate <=> Hypoxanthine + alpha-D-Ribose 1-phosphate (R01863, EC 2.4.2.1). Catalysed by purine-nucleoside/S-methyl-5'-thioadenosine phosphorylase / adenosine deaminase: M3Q_1041; purine/pyrimidine-nucleoside phosphorylase: M3Q_583.
6) Hypoxanthine => Xanthine. Hypoxanthine + NAD+ + H2O <=> Xanthine + NADH + H+ (R01768, EC 1.17.1.4). Catalysed by xanthine dehydrogenase small subunit: M3Q_2827; xanthine dehydrogenase large subunit: M3Q_2826.
7) Xanthine => Urate. Xanthine + NAD+ + H2O <=> Urate + NADH + H+ (R02103, EC 1.17.1.4). Catalysed by xanthine dehydrogenase small subunit: M3Q_2827; xanthine dehydrogenase large subunit: M3Q_2826.

Reaction sequence 3
1) IMP => Xanthosine 5'-phosphate. IMP + NAD+ + H2O <=> Xanthosine 5'-phosphate + NADH + H+ (R01130, EC 1.1.1.205). Catalysed by IMP dehydrogenase: M3Q_57.
2) Xanthosine 5'-phosphate => GMP. ATP + Xanthosine 5'-phosphate + Ammonia <=> AMP + Diphosphate + GMP (R01230, EC 6.3.5.2). Catalysed by GMP synthase (glutamine-hydrolysing): M3Q_2554. Alternatively: ATP + Xanthosine 5'-phosphate + L-Glutamine + H2O <=> AMP + Diphosphate + GMP + L-Glutamate (R01231, EC 6.3.5.2). Catalysed by GMP synthase (glutamine-hydrolysing): M3Q_2554.
3) GMP <=> GDP. ATP + GMP <=> ADP + GDP (R00332, EC 2.7.4.8). Catalysed by guanylate kinase: M3Q_3601.
4) GDP <=> GTP. ATP + GDP <=> ADP + GTP (R00330, EC 2.7.4.6). Catalysed by nucleoside-diphosphate kinase: M3Q_752.

Reaction sequence 4
1) IMP => N6-(1,2-Dicarboxyethyl)-AMP. GTP + IMP + L-Aspartate <=> GDP + Orthophosphate + N6-(1,2-Dicarboxyethyl)-AMP (R01135, EC 6.3.4.4). Catalysed by adenylosuccinate synthase: M3Q_1534.
2) N6-(1,2-Dicarboxyethyl)-AMP => AMP. N6-(1,2-Dicarboxyethyl)-AMP <=> Fumarate + AMP (R01083, EC 4.3.2.2). Catalysed by adenylosuccinate lyase: M3Q_2952.
3) AMP <=> ADP. ATP + AMP <=> 2 ADP (R00127, EC 2.7.4.3). Catalysed by adenylate kinase: M3Q_1321.
4) ADP <=> ATP. ATP + NDP <=> ADP + Nucleoside triphosphate (R00331, EC 2.7.4.6). Catalysed by nucleoside-diphosphate kinase: M3Q_752.

Reaction sequence 5
1) ADP => dADP. dADP + Thioredoxin disulfide + H2O <=> Thioredoxin + ADP (R02017, EC 1.17.4.1). Catalysed by ribonucleoside-diphosphate reductase alpha chain: M3Q_950; ribonucleoside-diphosphate reductase beta chain: M3Q_948.
2) dADP <=> dATP. ATP + dADP <=> ADP + dATP (R01137, EC 2.7.4.6). Catalysed by nucleoside-diphosphate kinase: M3Q_752.
3) New starting compound: GDP => dGDP. dGDP + Thioredoxin disulfide + H2O <=> GDP + Thioredoxin (R02019, EC 1.17.4.1). Catalysed by ribonucleoside-diphosphate reductase alpha chain: M3Q_950; ribonucleoside-diphosphate reductase beta chain: M3Q_948.
4) dGDP <=> dGTP. ATP + dGDP <=> ADP + dGTP (R01857, EC 2.7.4.6). Catalysed by nucleoside-diphosphate kinase: M3Q_752.
5) New starting compound: CDP => dCDP. dCDP + Thioredoxin disulfide + H2O <=> Thioredoxin + CDP (R02024, EC 1.17.4.1). Catalysed by ribonucleoside-diphosphate reductase alpha chain: M3Q_950; ribonucleoside-diphosphate reductase beta chain: M3Q_948.
6) dCDP => dCTP. ATP + dCDP <=> ADP + dCTP (R02326, EC 2.7.4.6). Catalysed by nucleoside-diphosphate kinase: M3Q_752.
7) New starting compound: UDP => dUDP. dUDP + Thioredoxin disulfide + H2O <=> Thioredoxin + UDP (R02018, EC 1.17.4.1). Catalysed by ribonucleoside-diphosphate reductase alpha chain: M3Q_950; ribonucleoside-diphosphate reductase beta chain: M3Q_948.
8) dUDP => dUTP. ATP + dUDP <=> ADP + dUTP (R02331, EC 2.7.4.6). Catalysed by nucleoside-diphosphate kinase: M3Q_752.

Reaction sequence 6
1) GMP => Guanosine. GMP + H2O <=> Guanosine + Orthophosphate (R01227, EC 3.1.3.5, 3.1.3.-). Catalysed by 5'-nucleotidase: M3Q_2146; 5'/3'-nucleotidase: M3Q_2944; GMP/IMP 5'-nucleotidase: M3Q_2429.
2) Guanosine <=> Guanine. Guanosine + Orthophosphate <=> Guanine + alpha-D-Ribose 1-phosphate (R02147, EC 2.4.2.1). Catalysed by purine-nucleoside/S-methyl-5'-thioadenosine phosphorylase / adenosine deaminase: M3Q_1041; purine/pyrimidine-nucleoside phosphorylase: M3Q_583.
3) Guanine => Xanthine. Guanine + H2O <=> Xanthine + Ammonia (R01676, EC 3.5.4.3). Catalysed by guanine deaminase: M3Q_233.
4) Xanthine => Urate. Reaction R02103 (M3Q_2827, M3Q_2826), as in step 7 of reaction sequence 2.

Reaction sequence 7 (genes listed for only part of it)
1) Xanthine => Urate. Reaction R02103 (M3Q_2827, M3Q_2826), as in step 7 of reaction sequence 2.
2) Urate => 5-Hydroxyisourate. Urate + NADH + H+ + Oxygen <=> 5-Hydroxyisourate + NAD+ + H2O (R09514, EC 1.14.13.113). Catalysed by FAD-dependent urate hydroxylase: M3Q_95.
3) 5-Hydroxyisourate => 5-Hydroxy-2-oxo-4-ureido-2,5-dihydro-1H-imidazole-5-carboxylate. 5-Hydroxyisourate + H2O <=> 5-Hydroxy-2-oxo-4-ureido-2,5-dihydro-1H-imidazole-5-carboxylate (R06601, EC 3.5.2.17). Catalysed by 5-hydroxyisourate hydrolase: M3Q_92.
4) 5-Hydroxy-2-oxo-4-ureido-2,5-dihydro-1H-imidazole-5-carboxylate => (S)-Allantoin. Reaction R06604. No gene is listed for this step.
5) (S)-Allantoin <=> Allantoate. (S)-Allantoin + H2O <=> Allantoate (R02425, EC 3.5.2.5). Catalysed by allantoinase: M3Q_90.
6) Allantoate <=> Urea. Allantoate + H2O <=> (S)-Ureidoglycolate + Urea (R02422, EC 3.5.3.4). Catalysed by allantoicase: M3Q_96.

Further reactions
- D-Ribose 5-phosphate => 5-Phospho-alpha-D-ribose 1-diphosphate. ATP + D-Ribose 5-phosphate <=> AMP + 5-Phospho-alpha-D-ribose 1-diphosphate (R01049, EC 2.7.6.1). Catalysed by ribose-phosphate pyrophosphokinase: M3Q_1033, M3Q_2221.
- Adenine => Hypoxanthine. Adenine + H2O <=> Hypoxanthine + Ammonia (R01244, EC 3.5.4.2). Catalysed by adenine deaminase: M3Q_1525.
- Hypoxanthine => IMP. IMP + Diphosphate <=> Hypoxanthine + 5-Phospho-alpha-D-ribose 1-diphosphate (R01132, EC 2.4.2.8). Catalysed by hypoxanthine phosphoribosyltransferase: M3Q_231.
- dAMP <=> dADP. ATP + dAMP <=> ADP + dADP (R01547, EC 2.7.4.3). Catalysed by adenylate kinase: M3Q_1321.
- dAMP <=> Deoxyadenosine. dAMP + H2O <=> Deoxyadenosine + Orthophosphate (R02088, EC 3.1.3.5). Catalysed by 5'-nucleotidase: M3Q_2146; 5'/3'-nucleotidase: M3Q_2944.
- Deoxyadenosine => Deoxyinosine. Deoxyadenosine + H2O <=> Deoxyinosine + Ammonia (R02556, EC 3.5.4.4). Catalysed by adenosine deaminase: M3Q_904.
- Adenosine <=> Adenine. Adenosine + Orthophosphate <=> Adenine + alpha-D-Ribose 1-phosphate (R01561, EC 2.4.2.1). Catalysed by purine-nucleoside/S-methyl-5'-thioadenosine phosphorylase / adenosine deaminase: M3Q_1041; purine/pyrimidine-nucleoside phosphorylase: M3Q_583.
- Xanthine => Xanthosine 5'-phosphate. Xanthosine 5'-phosphate + Diphosphate <=> Xanthine + 5-Phospho-alpha-D-ribose 1-diphosphate (R02142, EC 2.4.2.22, 2.4.2.8). Catalysed by hypoxanthine phosphoribosyltransferase: M3Q_231; xanthine phosphoribosyltransferase: M3Q_3462.
- Xanthosine 5'-phosphate => Xanthosine. Xanthosine 5'-phosphate + H2O <=> Xanthosine + Orthophosphate (R02719, EC 3.1.3.5). Catalysed by 5'-nucleotidase: M3Q_2146; 5'/3'-nucleotidase: M3Q_2944.
- Xanthosine <=> Xanthine. Xanthosine + Orthophosphate <=> Xanthine + alpha-D-Ribose 1-phosphate (R02297, EC 2.4.2.1). Catalysed by purine/pyrimidine-nucleoside phosphorylase: M3Q_583.
- (S)-Allantoin <=> (R)(-)-Allantoin (R03925, EC 5.1.99.3). Catalysed by allantoin racemase: M3Q_1840.
- (S)-Ureidoglycolate <=> Urea + Glyoxylate. (S)-Ureidoglycolate <=> Glyoxylate + Urea (R00776, EC 4.3.2.3). Catalysed by ureidoglycolate lyase: M3Q_97.
- Urea => HCO3- + Ammonia. Urea + 2 H2O <=> HCO3- + 2 Ammonia (R13420, EC 3.5.1.5). Catalysed by urease subunit alpha: M3Q_1312; urease subunit beta: M3Q_1311; urease subunit gamma: M3Q_1310.
- P1,P4-Bis(5'-adenosyl)tetraphosphate => ADP. P1,P4-Bis(5'-adenosyl)tetraphosphate + H2O <=> 2 ADP (R00125, EC 3.6.1.41). Catalysed by bis(5'-nucleosyl)-tetraphosphatase (symmetrical): M3Q_3429.
- ATP => AMP. ATP + H2O <=> AMP + Diphosphate (R00087, EC 3.6.1.9). Catalysed by nucleoside triphosphate diphosphatase: M3Q_829.
- ATP => 3',5'-Cyclic AMP. ATP <=> 3',5'-Cyclic AMP + Diphosphate (R00089, EC 4.6.1.1). Catalysed by adenylate cyclase: M3Q_2005.
- 3',5'-Cyclic AMP => AMP. 3',5'-Cyclic AMP + H2O <=> AMP (R00191, EC 3.1.4.53). Catalysed by 3',5'-cyclic-AMP phosphodiesterase: M3Q_515.
- Guanine => GMP. GMP + Diphosphate <=> Guanine + 5-Phospho-alpha-D-ribose 1-diphosphate (R01229, EC 2.4.2.22, 2.4.2.8). Catalysed by hypoxanthine phosphoribosyltransferase: M3Q_231; xanthine phosphoribosyltransferase: M3Q_3462.
- dGTP => dGMP. dGTP + H2O <=> dGMP + Diphosphate (R01855, EC 3.6.1.-). Catalysed by XTP/dITP diphosphohydrolase: M3Q_724.
- dGMP <=> Deoxyguanosine. dGMP + H2O <=> Deoxyguanosine + Orthophosphate (R01968, EC 3.1.3.5). Catalysed by 5'-nucleotidase: M3Q_2146; 5'/3'-nucleotidase: M3Q_2944.
- dGMP <=> dGDP. ATP + dGMP <=> ADP + dGDP (R02090, EC 2.7.4.8). Catalysed by guanylate kinase: M3Q_3601.
- N6-Succino-2-amino-2'-deoxyadenylate => dZMP. N6-Succino-2-amino-2'-deoxyadenylate <=> dZMP + Fumarate (R12851, EC 4.3.2.2). Catalysed by adenylosuccinate lyase: M3Q_2952.
- dZMP => dZDP. dZMP + ATP <=> dZDP + ADP (R12852, EC 2.7.4.8). Catalysed by guanylate kinase: M3Q_3601.
- dZDP => dZTP. dZDP + ATP <=> dZTP + ADP (R12853, EC 2.7.4.6). Catalysed by nucleoside-diphosphate kinase: M3Q_752.
- dGTP => Deoxyguanosine. dGTP + H2O <=> Deoxyguanosine + Triphosphate (R01856, EC 3.1.5.1). Catalysed by dGTPase: M3Q_3061.
- GTP => GMP. GTP + H2O <=> GMP + Diphosphate (R00426, EC 3.6.1.9). Catalysed by nucleoside triphosphate diphosphatase: M3Q_829.
- GTP => Guanosine 3'-diphosphate 5'-triphosphate. ATP + GTP <=> AMP + Guanosine 3'-diphosphate 5'-triphosphate (R00429, EC 2.7.6.5). Catalysed by GTP pyrophosphokinase: M3Q_827; GTP diphosphokinase / guanosine-3',5'-bis(diphosphate) 3'-diphosphatase: M3Q_3603.
- Guanosine 3'-diphosphate 5'-triphosphate <=> Guanosine 3',5'-bis(diphosphate). Guanosine 3'-diphosphate 5'-triphosphate + H2O <=> Guanosine 3',5'-bis(diphosphate) + Orthophosphate (R03409, EC 3.6.1.11, 3.6.1.40). Catalysed by exopolyphosphatase / guanosine-5'-triphosphate,3'-diphosphate pyrophosphatase: M3Q_855.
- Guanosine 3',5'-bis(diphosphate) <=> GDP. Guanosine 3',5'-bis(diphosphate) + H2O <=> GDP + Diphosphate (R00336, EC 3.1.7.2). Catalysed by GTP diphosphokinase / guanosine-3',5'-bis(diphosphate) 3'-diphosphatase: M3Q_3603.
- GTP => 3',5'-Cyclic GMP. GTP <=> 3',5'-Cyclic GMP + Diphosphate (R00434, EC 4.6.1.1). Catalysed by adenylate cyclase: M3Q_2005.
- IDP <=> ITP. ATP + IDP <=> ADP + ITP (R00722, EC 2.7.4.6). Catalysed by nucleoside-diphosphate kinase: M3Q_752.
- ITP => IMP. ITP + H2O <=> IMP + Diphosphate (R00720, EC 3.6.1.66). Catalysed by XTP/dITP diphosphohydrolase: M3Q_724; nucleoside triphosphate diphosphatase: M3Q_829.
- ADP-ribose => D-Ribose 5-phosphate. ADP-ribose + H2O <=> AMP + D-Ribose 5-phosphate (R01054, EC 3.6.1.13, 3.6.1.-). Catalysed by ADP-ribose diphosphatase: M3Q_516.
- alpha-D-Ribose 1-phosphate <=> D-Ribose 5-phosphate (R01057, EC 5.4.2.2). Catalysed by phosphomannomutase / phosphoglucomutase: M3Q_1083.
- XTP => Xanthosine 5'-phosphate. XTP + H2O <=> Xanthosine 5'-phosphate + Diphosphate (R02720, EC 3.6.1.66). Catalysed by XTP/dITP diphosphohydrolase: M3Q_724.
- dIDP <=> dITP. ATP + dIDP <=> ADP + dITP (R03530, EC 2.7.4.6). Catalysed by nucleoside-diphosphate kinase: M3Q_752.
- dITP => 2'-Deoxyinosine 5'-phosphate. dITP + H2O <=> 2'-Deoxyinosine 5'-phosphate + Diphosphate (R03531, EC 3.6.1.66). Catalysed by XTP/dITP diphosphohydrolase: M3Q_724.
- 3'-AMP => Adenosine. 3'-AMP + H2O <=> Adenosine + Orthophosphate (R01562, EC 3.1.3.6). Catalysed by 5'/3'-nucleotidase: M3Q_2944.
- Guanosine 3'-phosphate => Guanosine. Guanosine 3'-phosphate + H2O <=> Guanosine + Orthophosphate (R02148, EC 3.1.3.6). Catalysed by 5'/3'-nucleotidase: M3Q_2944.
- Sulfate => Adenylyl sulfate. ATP + Sulfate <=> Diphosphate + Adenylyl sulfate (R00529, EC 2.7.7.4). Catalysed by sulfate adenylyltransferase subunit 1: M3Q_1300; sulfate adenylyltransferase subunit 2: M3Q_1299.

Name of this pathway: Purine metabolism - Acinetobacter baumannii TYTH-1
KEGG pathway abh00230
Class: Metabolism > Nucleotide metabolism

Modules complete in this genome
- De novo purine biosynthesis, PRPP + glutamine => IMP (M00048)
- Adenine ribonucleotide biosynthesis, IMP => ADP,ATP (M00049)
- Guanine ribonucleotide biosynthesis, IMP => GDP,GTP (M00050)
- Deoxyribonucleotide biosynthesis, ADP/GDP/CDP/UDP => dATP/dGTP/dCTP/dUTP (M00053)
- PRPP biosynthesis, ribose-5P => PRPP (M00005)
- Guanine ribonucleotide degradation, GMP => Urate (M00959)
- Adenine ribonucleotide degradation, AMP => Urate (M00958)
